Sphingoglycolipid metabolism in Saccharomyces cerevisiae S288C
Subsystem of The Consensus Genome-Scale Metabolic Model of Yeast (hongzhonglu/digital_cell_course), a genome-scale metabolic model of Saccharomyces cerevisiae S288C. It holds 10 reactions and 3 genes.

1. MIPC synthase, EC 2.-.-.-, 2.4.-.-
   GDP-alpha-D-mannose + inositol-P-ceramide A (C24) → GDP + H+ + mannosylinositol phosphorylceramide A (C24)  (Golgi)
   Genes: (CSG2 [YBR036C] and CSH1 [YBR161W]) or (CSG2 [YBR036C] and SUR1 [YPL057C])
   Evidence: PMID 12954640, 18296751
   Note: model.S(604,597) curated (PR #222)

2. MIPC synthase, EC 2.-.-.-, 2.4.-.-
   GDP-alpha-D-mannose + inositol-P-ceramide A (C26) → GDP + H+ + mannosylinositol phosphorylceramide A (C26)  (Golgi)
   Genes: (CSG2 [YBR036C] and CSH1 [YBR161W]) or (CSG2 [YBR036C] and SUR1 [YPL057C])
   Evidence: PMID 12954640, 18296751
   Note: model.S(604,598) curated (PR #222)

3. MIPC synthase, EC 2.-.-.-, 2.4.-.-
   GDP-alpha-D-mannose + inositol-P-ceramide B' (C24) → GDP + H+ + mannosylinositol phosphorylceramide B' (C24)  (Golgi)
   Genes: (CSG2 [YBR036C] and CSH1 [YBR161W]) or (CSG2 [YBR036C] and SUR1 [YPL057C])
   Evidence: PMID 12954640, 18296751
   Note: model.S(604,599) curated (PR #222)

4. MIPC synthase, EC 2.-.-.-, 2.4.-.-
   GDP-alpha-D-mannose + inositol-P-ceramide B' (C26) → GDP + H+ + mannosylinositol phosphorylceramide B' (C26)  (Golgi)
   Genes: (CSG2 [YBR036C] and CSH1 [YBR161W]) or (CSG2 [YBR036C] and SUR1 [YPL057C])
   Evidence: PMID 12954640, 18296751
   Note: model.S(604,600) curated (PR #222)

5. MIPC synthase, EC 2.-.-.-, 2.4.-.-
   GDP-alpha-D-mannose + inositol-P-ceramide B (C24) → GDP + H+ + mannosylinositol phosphorylceramide B (C24)  (Golgi)
   Genes: (CSG2 [YBR036C] and CSH1 [YBR161W]) or (CSG2 [YBR036C] and SUR1 [YPL057C])
   Evidence: PMID 12954640, 18296751
   Note: model.S(604,601) curated (PR #222)

6. MIPC synthase, EC 2.-.-.-, 2.4.-.-
   GDP-alpha-D-mannose + inositol-P-ceramide B (C26) → GDP + H+ + mannosylinositol phosphorylceramide B (C26)  (Golgi)
   Genes: (CSG2 [YBR036C] and CSH1 [YBR161W]) or (CSG2 [YBR036C] and SUR1 [YPL057C])
   Evidence: PMID 12954640, 18296751
   Note: model.S(604,602) curated (PR #222)

7. MIPC synthase, EC 2.-.-.-, 2.4.-.-
   GDP-alpha-D-mannose + inositol-P-ceramide C (C24) → GDP + H+ + mannosylinositol phosphorylceramide C (C24)  (Golgi)
   Genes: (CSG2 [YBR036C] and CSH1 [YBR161W]) or (CSG2 [YBR036C] and SUR1 [YPL057C])
   Evidence: PMID 12954640, 18296751
   Note: model.S(604,603) curated (PR #222)

8. MIPC synthase, EC 2.-.-.-, 2.4.-.-
   GDP-alpha-D-mannose + inositol-P-ceramide C (C26) → GDP + H+ + mannosylinositol phosphorylceramide C (C26)  (Golgi)
   Genes: (CSG2 [YBR036C] and CSH1 [YBR161W]) or (CSG2 [YBR036C] and SUR1 [YPL057C])
   Evidence: PMID 12954640, 18296751
   Note: model.S(604,604) curated (PR #222)

9. MIPC synthase, EC 2.-.-.-, 2.4.-.-
   GDP-alpha-D-mannose + inositol-P-ceramide D (C24) → GDP + H+ + mannosylinositol phosphorylceramide D (C24)  (Golgi)
   Genes: (CSG2 [YBR036C] and CSH1 [YBR161W]) or (CSG2 [YBR036C] and SUR1 [YPL057C])
   Evidence: PMID 12954640, 18296751
   Note: model.S(604,605) curated (PR #222)

10. MIPC synthase, EC 2.-.-.-, 2.4.-.-
   GDP-alpha-D-mannose + inositol-P-ceramide D (C26) → GDP + H+ + mannosylinositol phosphorylceramide D (C26)  (Golgi)
   Genes: (CSG2 [YBR036C] and CSH1 [YBR161W]) or (CSG2 [YBR036C] and SUR1 [YPL057C])
   Evidence: PMID 12954640, 18296751
   Note: model.S(604,606) curated (PR #222)